blankName (saracardoso/Metabolic_Models): Fatty acid oxidation (part 1 of 3)
Organism: Homo sapiens
455 reactions and 65 genes.

- ocosatetraenoylcarnitine [cytosol] ⇌ ocosatetraenoylcarnitine [mitochondria]. Transport into the Mitochondria (Carnitine), encoded by SLC25A20. MetaNetX MNXR95487.
- H2O + NAD+ + 2(S)-pristanal → 2 H+ + NADH + pristanic acid in the cytosol. Aldehyde Dehydrogenase (Pristanal, NAD), encoded by ALDH3A2. PMID 11591435, 8528251. MetaNetX MNXR95747.
- ATP + CoA + pristanic acid → AMP + PPi + Pristanoyl Coenzyme A in the cytosol. Fatty-Acid- Coenzyme A Ligase (EC 6.2.1.3), encoded by SLC27A2. PMID 11591435. MetaNetX MNXR99180.
- eicosanoylcarnitine [cytosol] ⇌ eicosanoylcarnitine [mitochondria]. Transport into the Mitochondria (Carnitine), encoded by SLC25A20. MetaNetX MNXR95916.
- L-palmitoylcarnitine [cytosol] ⇌ L-palmitoylcarnitine [mitochondria]. C160 Transport into the Mitochondria, encoded by SLC25A20. PMID 14598172. MetaNetX MNXR96385.
- palmitoleoyl-carnitine [cytosol] ⇌ palmitoleoyl-carnitine [mitochondria]. C161 Transport into the Mitochondria (EC 2.3.1.21), encoded by SLC25A20. MetaNetX MNXR96390.
- stearoylcarnitine [cytosol] ⇌ stearoylcarnitine [mitochondria]. C180 Transport into the Mitochondria, encoded by SLC25A20. PMID 14598172. MetaNetX MNXR96394.
- arachidonyl-carnitine [cytosol] ⇌ arachidonyl-carnitine [mitochondria]. Arachidonic Acid Transport into the Mitochondria, encoded by SLC25A20. PMID 14598172. MetaNetX MNXR96401.
- docosahexaenoylcarnitine [cytosol] → docosahexaenoylcarnitine [mitochondria]. C226 Transport into the Mitochondria, no gene assigned. PMID 14598172. MetaNetX MNXR96404. Closed in the default model.
- (7Z,10Z,13Z,16Z,19Z)-docosapentaenoylcarnitine [cytosol] ⇌ (7Z,10Z,13Z,16Z,19Z)-docosapentaenoylcarnitine [mitochondria]. Transport into the Mitochondria (Carnitine), encoded by SLC25A20. MetaNetX MNXR96772.
- (4Z,7Z,10Z,13Z,16Z)-docosapentaenoylcarnitine [cytosol] ⇌ (4Z,7Z,10Z,13Z,16Z)-docosapentaenoylcarnitine [mitochondria]. Transport into the Mitochondria (Carnitine) (EC 3.5.4.12), encoded by SLC25A20. MetaNetX MNXR97197.
- eicosatrienoylcarnitine [cytosol] ⇌ eicosatrienoylcarnitine [mitochondria]. Transport into the Mitochondria (Carnitine), encoded by SLC25A20. MetaNetX MNXR97503.
- 2,6-dimethylheptanoyl-carnitine [cytosol] → 2,6-dimethylheptanoyl-carnitine [mitochondria]. Transport of 2, 6 Dimethylheptanoyl Carnitine, Mitochondrial (EC 2.5.1.1), no gene assigned. MetaNetX MNXR97522. Closed in the default model.
- 4,8-dimethylnonanoylcarnitine [cytosol] → 4,8-dimethylnonanoylcarnitine [mitochondria]. 4, 8 Dimethylnonanoyl Carnitine Transport, Mitochondrial (EC 2.3.1.21), no gene assigned. PMID 9299016, 9819701. MetaNetX MNXR96433. Closed in the default model.
- (8Z,11Z,14Z,17Z)-eicosatetraenoylcarnitine [cytosol] ⇌ (8Z,11Z,14Z,17Z)-eicosatetraenoylcarnitine [mitochondria]. Transport of 8Z,11Z,14Z,17Z-Eicosatetraenoylcarnitine, Mitochondrial, encoded by SLC25A20. MetaNetX MNXR97911.
- ATP + CoA + elaidate ⇌ (2E)-octadecenoyl-CoA + AMP + PPi in the cytosol. Fatty-Acid- Coenzyme A Ligase (EC 6.2.1.3), encoded by ACSL1. PMID 15292367. MetaNetX MNXR99171.
- (2E)-octadecenoyl-CoA + L-carnitine ⇌ (9E)-octadecenoylcarnitine + CoA in the cytosol. Carnitine O-Palmitoyltransferase (EC 2.3.1.21), encoded by CPT1A or CPT1C or CPT1B. MetaNetX MNXR97913.
- (9E)-octadecenoylcarnitine [cytosol] ⇌ (9E)-octadecenoylcarnitine [mitochondria]. Transport of (9E)-Octadecenoylcarnitine, Mitochondrial (EC 2.3.1.21), encoded by SLC25A20. MetaNetX MNXR97914.
- (9E)-octadecenoylcarnitine + CoA ⇌ (2E)-octadecenoyl-CoA + L-carnitine in the mitochondria. Carnitine Transferase (EC 2.6.1.1), encoded by CPT2. MetaNetX MNXR97913.
- (2E)-octadecenoyl-CoA + 5 CoA + 4 FAD + 5 H2O + 5 NAD+ → 5 acetyl-CoA + 4 FADH2 + 5 H+ + 5 NADH + octanoyl-CoA in the mitochondria. Beta Oxidation Fatty Acid (EC 4.2.1.74), encoded by ACADM or ACADS. MetaNetX MNXR99315.
- CoA + 3-Oxo-Cis-8-Tetradecenoyl Coenzyme A ⇌ acetyl-CoA + Cis-6-Dodecenoyl Coenzyme A in the mitochondria. Acetyl Coenzyme A C-Acyltransferase (EC 2.3.1.16), encoded by HADHA or HADHB or ACAA2. PMID 10407780, 7775433.
- O2 + Cis-6-Dodecenoyl Coenzyme A → H2O2 + trans,cis-lauro-2,6-dienoyl-CoA in the mitochondria. Acyl Coenzyme A Oxidase (EC 1.3.3.6), encoded by ACOX1. PMID 11356164, 7775433.
- 3 CoA + 3 FAD + 3 H2O + 3 NAD+ + octanoyl-CoA → 4 acetyl-CoA + 3 FADH2 + 3 H+ + 3 NADH in the mitochondria. Beta Oxidation of Med/Long Chain Fatty Acid (EC 1.3.99.3), encoded by ACADM or ACADS. PMID 2565344, 3035565. MetaNetX MNXR99373.
- NADP+ + octanoyl-CoA ⇌ (2E)-octenoyl-CoA + H+ + NADPH in the mitochondria. Trans-Oct-2-Enoyl Coenzyme A Reductase (EC 1.3.1.38), encoded by PECR or MECR. PMID 12654921. Rhea 44955, 44952.
- octanoyl-CoA + ubiquinone → (2E)-octenoyl-CoA + ubiquinol in the mitochondria. Acyl-CoA Oxidase (EC 1.3.3.6), encoded by ACOX3 or ACOX1. PMID 17603022, 1774065, 3597357, 6240978, 7876265. Closed in the default model.
- CoA + FAD + H2O + NAD+ + octanoyl-CoA → acetyl-CoA + FADH2 + H+ + hexanoyl-CoA + NADH in the mitochondria. Fatty Acid Beta Oxidation (C8->C6), Mitochondrial, encoded by ACADM and ECHS1 and HADH and ACAA2. PMID 20195903, 20490924, 17143551.
- (2E)-hexenoyl-CoA + H+ + NADPH ⇌ hexanoyl-CoA + NADP+ in the mitochondria. Trans-Hex-2-Enoyl Coenzyme A Reductase (EC 1.3.1.38), encoded by PECR or MECR. PMID 12654921. Rhea 44959, 44956; MetaNetX MNXR95370.
- hexanoyl-CoA + ubiquinone → (2E)-hexenoyl-CoA + ubiquinol in the mitochondria. Acyl-CoA Oxidase (EC 1.3.3.6), encoded by ACOX3 or ACOX1. PMID 17603022, 1774065, 3597357, 6240978, 7876265. Closed in the default model.
- (2E)-hexenoyl-CoA + CoA + H2O + NAD+ → acetyl-CoA + butyryl-CoA + H+ + NADH in the mitochondria. Fatty Acid Beta Oxidation (C6:1->C4:0), Mitochondrial, encoded by ECHS1 and HADH and ACAA2. PMID 20195903, 20490924, 17143551.
- butyryl-CoA + CoA + FAD + H2O + NAD+ → 2 acetyl-CoA + FADH2 + H+ + NADH in the mitochondria. Fatty Acid Beta Oxidation (C4->C2), Mitochondrial, encoded by ACADS and ECHS1 and HADH and ACAA2. PMID 20195903, 20490924, 17143551. MetaNetX MNXR99368.
- CoA + FAD + H2O + hexanoyl-CoA + NAD+ → acetyl-CoA + butyryl-CoA + FADH2 + H+ + NADH in the mitochondria. Fatty Acid Beta Oxidation (C6->C4), Mitochondrial, encoded by ACADM and ECHS1 and HADH and ACAA2. PMID 20195903, 20490924, 17143551.
- H2O + hexanoyl-CoA → CoA + H+ + Hexanoate (N-C6:0) in the mitochondria. Acyl-Coenzyme A Hydrolase, Mitochondrial, no gene assigned. Closed in the default model.
- CoA + hexadecenoylcarnitine(9) ⇌ (2E)-hexadecenoyl-CoA + L-carnitine in the mitochondria. C161 Transport into the Mitochondria (EC 2.3.1.21), encoded by CPT2. MetaNetX MNXR96388.
- (2E)-hexadecenoyl-CoA + 4 CoA + 3 FAD + 4 H2O + 4 NAD+ → 4 acetyl-CoA + 3 FADH2 + 4 H+ + 4 NADH + octanoyl-CoA in the mitochondria. Beta Oxidation Fatty Acid (EC 4.2.1.74), encoded by ACADM or ACADS. MetaNetX MNXR99301.
- NADP+ + palmitoyl-CoA ⇌ (2E)-hexadecenoyl-CoA + H+ + NADPH in the mitochondria. Trans-Hexadec-2-Enoyl Coenzyme A Reductase (EC 1.3.1.38), encoded by PECR or MECR. PMID 12654921. MetaNetX MNXR95375.
- CoA + octadecenoylcarnitine(5) ⇌ L-carnitine + oleoyl-CoA in the mitochondria. Transport of Octadecenoyl Coenzyme A into Mitochondrial Matrix (EC 2.3.1.21), encoded by CPT2. PMID 1528846, 1988962. MetaNetX MNXR96396.
- CoA + Alpha-Linolenyl Carnitine ⇌ L-carnitine + linolenoyl-CoA in the mitochondria. Carnitine Transferase, encoded by CPT2. MetaNetX MNXR101108.
- CoA + (9Z,12Z,15Z,18Z,21Z)-tetracosapentaenoylcarnitine ⇌ L-carnitine + (9Z,12Z,15Z,18Z,21Z)-tetracosapentaenoyl-CoA in the mitochondria. Carnitine Transferase, encoded by CPT2. MetaNetX MNXR104785.
- CoA + (6Z,9Z,12Z,15Z,18Z)-tetracosapentaenoylcarnitine ⇌ L-carnitine + (6Z,9Z,12Z,15Z,18Z)-tetracosapentaenoyl-CoA in the mitochondria. Carnitine Transferase, encoded by CPT2. MetaNetX MNXR104789.
- CoA + (9Z,12Z,15Z,18Z)-tetracosatetraenoylcarnitine ⇌ L-carnitine + (9Z,12Z,15Z,18Z)-tetracosatetraenoyl-CoA in the mitochondria. Carnitine Transferase (EC 3.6.1.15), encoded by CPT2. MetaNetX MNXR104793.
- L-carnitine [mitochondria] + propanoyl-CoA [cytosol] → L-carnitine [cytosol] + propanoyl-CoA [mitochondria]. Active Transport, no gene assigned. PMID 12133002, 4475632, 5810070. MetaNetX MNXR105469. Closed in the default model.
- L-carnitine + (2E)-hexadecenoyl-CoA ⇌ CoA + hexadecenoylcarnitine(9) in the cytosol. Carnitine O-Palmitoyltransferase (EC 2.3.1.21), encoded by CPT1A or CPT1C or CPT1B. MetaNetX MNXR96388.
- hexadecenoylcarnitine(9) [cytosol] ⇌ hexadecenoylcarnitine(9) [mitochondria]. C161 Transport into the Mitochondria (EC 2.3.1.21), encoded by SLC25A20. MetaNetX MNXR96389.
- L-carnitine + oleoyl-CoA ⇌ CoA + octadecenoylcarnitine(5) in the cytosol. Transport of Octadecenoyl Coenzyme A into Mitochondrial Matrix (EC 2.3.1.21), encoded by CPT1A or CPT1C or CPT1B. PMID 1988962. MetaNetX MNXR96396.
- octadecenoylcarnitine(5) [cytosol] ⇌ octadecenoylcarnitine(5) [mitochondria]. C181 Transport into the Mitochondria (EC 2.3.1.21), encoded by SLC25A20. PMID 14598172. MetaNetX MNXR96397.
- CoA + octadecenoylcarnitine(5) → L-carnitine + oleoyl-CoA in the cytosol. Carnitine Octadecenoyl Transferase, no gene assigned. PMID 21749716. MetaNetX MNXR96396. Closed in the default model.
- L-carnitine + linolenoyl-CoA ⇌ CoA + Alpha-Linolenyl Carnitine in the cytosol. Carnitine O-Palmitoyltransferase (EC 2.3.1.21), encoded by CPT1A or CPT1C or CPT1B. MetaNetX MNXR101108.
- Alpha-Linolenyl Carnitine [cytosol] ⇌ Alpha-Linolenyl Carnitine [mitochondria]. Transport into the Mitochondria (Carnitine), encoded by SLC25A20. MetaNetX MNXR101109.
- decanoyl-CoA + L-carnitine ⇌ CoA + Decanoyl Carnitine in the cytosol. Production of Decanoylcarnitine, encoded by CPT1A or CPT1C or CPT1B. PMID 18767270, 18075239.
- Decanoyl Carnitine [cytosol] → Decanoyl Carnitine [extracellular]. Transport of Decanoyl Carnitine into Extra Cellular Space, no gene assigned. PMID 19720082. Closed in the default model.
- L-carnitine + Sebacoyl Coenzyme A ⇌ CoA + Sebacoyl Carnitine in the cytosol. Production of Sebacoylcarnitine, encoded by CPT1A or CPT1C or CPT1B. PMID 20173117. MetaNetX MNXR96375.
- Sebacoyl Carnitine [peroxisome] ⇌ Sebacoyl Carnitine [cytosol]. Transport of Sebacoyl Carnitine into Cytosol, encoded by SLC25A20. PMID 18264800. MetaNetX MNXR96374.
- Sebacoyl Carnitine [cytosol] → Sebacoyl Carnitine [extracellular]. Transport of Sebacoyl Carnitine into Extra Cellular Space, no gene assigned. PMID 6959231, 3119938. MetaNetX MNXR96374. Closed in the default model.
- L-carnitine + (S)-hydroxydecanoyl-CoA ⇌ CoA + 3-Hydroxydecanoylcarnitine in the cytosol. Production of 3-Ohdecanoylcarnitinec, encoded by CPT1A or CPT1C or CPT1B. PMID 10657396, 15794660. MetaNetX MNXR96376.
- 3-Hydroxydecanoylcarnitine [cytosol] → 3-Hydroxydecanoylcarnitine [extracellular]. Transport of 3-Hydroxydecanoyl Carnitine into Extra Cellular Space, no gene assigned. PMID 19720082. MetaNetX MNXR97224. Closed in the default model.
- lauroyl-CoA + L-carnitine ⇌ CoA + Lauroyl Carnitine in the cytosol. Production of Dodecanoylcarnitine, encoded by CPT1A or CPT1C or CPT1B. PMID 12828998, 9498103, 3955080.
- Lauroyl Carnitine [cytosol] → Lauroyl Carnitine [extracellular]. Transport of Lauroyl Carnitine into Extra Cellular Space, no gene assigned. PMID 21463612, 12828998, 9498103, 20026021. Closed in the default model.
- L-carnitine + (S)-3-hydroxydodecanoyl-CoA ⇌ CoA + 3-Hydroxydodecanoylcarnitine in the cytosol. Production of 3-Ohdodecanoylcarnitinec, encoded by CPT1A or CPT1C or CPT1B. PMID 10657396, 15794660. MetaNetX MNXR96379.
- 3-Hydroxydodecanoylcarnitine [cytosol] → 3-Hydroxydodecanoylcarnitine [extracellular]. Transport of 3-Hydroxydodecanoyl Carnitine into Extra Cellular Space, no gene assigned. PMID 15535801. MetaNetX MNXR97212. Closed in the default model.
- L-carnitine + myristoyl-CoA ⇌ CoA + tetradecanoylcarnitine in the cytosol. Production of Myristoylcarnitine, encoded by CPT1A or CPT1C or CPT1B. PMID 19137688, 15653102, 12403251. MetaNetX MNXR104972.
- L-carnitine + 3-Hydroxy Tetradecenoyl-7 Coenzyme A ⇌ CoA + 3-Hydroxy Tetradecenoyl-7-Carnitine in the cytosol. Production of 3-Hydroxytetradecenoyl Carnitine, encoded by CPT1A or CPT1C or CPT1B. PMID 21281499.
- 3-Hydroxy Tetradecenoyl-7-Carnitine [cytosol] → 3-Hydroxy Tetradecenoyl-7-Carnitine [extracellular]. Excretion of 3-Hydroxy Tetradecenoyl-7-Carnitine, no gene assigned. PMID 21281499. Closed in the default model.
- L-carnitine + Tetradecadienoyl Coenzyme A ⇌ CoA + Tetradecadienoyl Carnitine in the cytosol. Production of Tetradecadienoylcarnitine, encoded by CPT1A or CPT1C or CPT1B. PMID 11433098.
- Tetradecadienoyl Carnitine [cytosol] → Tetradecadienoyl Carnitine [extracellular]. Transport of Tetradecadienoyl Carnitine into Extra Cellular Space, no gene assigned. PMID 19720082. Closed in the default model.
- L-carnitine + 3-Hydroxy Trans5,8Tetradecadienoyl Coenzyme A ⇌ CoA + 3-Hydroxy Trans5,8Tetradecadienoyl Carnitine in the cytosol. Production of 3-Hydroxytetradeca Dienoyl Carnitine, encoded by CPT1A or CPT1C or CPT1B. PMID 21281499.
- 3-Hydroxy Trans5,8Tetradecadienoyl Carnitine [cytosol] → 3-Hydroxy Trans5,8Tetradecadienoyl Carnitine [extracellular]. Excretion of 3-Hydroxy Trans5,8Tetradecadienoyl Carnitine, no gene assigned. PMID 21281499. Closed in the default model.
- L-carnitine + (S)-3-hydroxytetradecanoyl-CoA ⇌ CoA + 3-Hydroxy-Tetradecanoyl Carnitine in the cytosol. Production of 3-Hydroxytetradecanoylcarnitine, encoded by CPT1A or CPT1C or CPT1B. PMID 15896654. MetaNetX MNXR96382.
- 3-Hydroxy-Tetradecanoyl Carnitine [cytosol] → 3-Hydroxy-Tetradecanoyl Carnitine [extracellular]. Transport of 3-Hydroxy-Tetradecanoyl Carnitine into Extra Cellular Space, no gene assigned. PMID 20583174. MetaNetX MNXR100744. Closed in the default model.
- L-carnitine + 3-Hydroxyhexadecenoyl Coenzyme A ⇌ CoA + 3-Hydroxyhexadecenoylcarnitine in the cytosol. Production of 3-Hydroxyhexadecenoylcarnitine, encoded by CPT1A or CPT1C or CPT1B. PMID 15794660.
- 3-Hydroxyhexadecenoylcarnitine [cytosol] → 3-Hydroxyhexadecenoylcarnitine [extracellular]. Transport of 3-Hydroxyhexadecenoyl Carnitine into Extra Cellular Space, no gene assigned. PMID 19720082. Closed in the default model.
- L-carnitine + 3-Hydroxy Trans7,10-Hexadecadienoyl Coenzyme A ⇌ CoA + 3-Hydroxy Trans7,10-Hexadecadienoyl Carnitine in the cytosol. Production of 3-Hydroxy Hexadecadienoyl Carnitine, encoded by CPT1A or CPT1C or CPT1B. PMID 21281499.
- 3-Hydroxy Trans7,10-Hexadecadienoyl Carnitine [cytosol] → 3-Hydroxy Trans7,10-Hexadecadienoyl Carnitine [extracellular]. Excretion of 3-Hydroxy Trans7,10-Hexadecadienoyl Carnitine, no gene assigned. PMID 21281499. Closed in the default model.
- L-carnitine + Hexadecanedioyl Coenzyme A ⇌ CoA + Hexadecanedioic Acid Mono-L-Carnitine Ester in the cytosol. Production of Hexadecanedioylcarnitine, encoded by CPT1A or CPT1C or CPT1B. PMID 20173117.
- Hexadecanedioic Acid Mono-L-Carnitine Ester [cytosol] → Hexadecanedioic Acid Mono-L-Carnitine Ester [extracellular]. Transport of Hexadecanedioic Acid Mono-L-Carnitine Ester into Extra Cellular Space, no gene assigned. PMID 2064600. Closed in the default model.
- L-carnitine + 3-Hydroxyhexadecanoyl Coenzyme A ⇌ CoA + 3-Hydroxyhexadecanoylcarnitine in the cytosol. Production of 3-Hydroxyhexadecanoylcarnitinec, encoded by CPT1A or CPT1C or CPT1B. PMID 15794660. MetaNetX MNXR96392.
- 3-Hydroxyhexadecanoylcarnitine [cytosol] → 3-Hydroxyhexadecanoylcarnitine [extracellular]. Transport of 3-Hydroxyhexadecanoyl Carnitine into Extra Cellular Space, no gene assigned. PMID 19720082. MetaNetX MNXR100618. Closed in the default model.
- L-carnitine + 3-Hydroxyoctadecadienoyl Coenzyme A ⇌ CoA + 3-Hydroxyoctadecadienoylcarnitine in the cytosol. Production of 3-Hydroxyoctadecadienoylcarnitine, encoded by CPT1A or CPT1C or CPT1B. PMID 15794660.
- 3-Hydroxyoctadecadienoylcarnitine [cytosol] → 3-Hydroxyoctadecadienoylcarnitine [extracellular]. Transport of 3-Hydroxyoctadecadienoyl Carnitine into Extra Cellular Space, no gene assigned. Closed in the default model.
- L-carnitine + (S)-3-Hydroxyoctadecanoyl Coenzyme A ⇌ CoA + 3-Hydroxyoctadecanoyl Carnitine in the cytosol. Production of 3-Hydroxyoctadecanoylcarnitine, encoded by CPT1A or CPT1C or CPT1B. PMID 7977144.
- 3-Hydroxyoctadecanoyl Carnitine [cytosol] → 3-Hydroxyoctadecanoyl Carnitine [extracellular]. Transport of 3-Hydroxyoctadecanoyl Carnitine into Extra Cellular Space, no gene assigned. PMID 19720082. Closed in the default model.
- L-carnitine + (R)-3-hydroxybutanoyl-CoA ⇌ CoA + 3-Hydroxy Butyryl Carnitine in the cytosol. Production of 3-Hydroxybytyryl Carnitinec, encoded by CPT1A or CPT1C or CPT1B. PMID 17442642. MetaNetX MNXR96417.
- 3-Hydroxy Butyryl Carnitine [cytosol] → 3-Hydroxy Butyryl Carnitine [extracellular]. Transport of 3-Hydroxy Butyryl Carnitine into Extra Cellular Space, no gene assigned. PMID 20157782, 17347912, 11489939. MetaNetX MNXR96226. Closed in the default model.
- L-carnitine + isovaleryl-CoA ⇌ CoA + Isovaleryl Carnitine in the cytosol. Production of Isovalerylcarnitine, encoded by CPT1A or CPT1C or CPT1B. PMID 20807522, 20591710. MetaNetX MNXR96421.
- Isovaleryl Carnitine [cytosol] → Isovaleryl Carnitine [extracellular]. Transport of Isovaleryl Carnitine into the Extra Cellular Space, no gene assigned. PMID 19720082. MetaNetX MNXR100895. Closed in the default model.
- L-carnitine + tiglyl-CoA ⇌ CoA + Tiglyl Carnitine in the cytosol. Production of Tiglylcarnitine, encoded by CPT1A or CPT1C or CPT1B. PMID 8930414, 14518824. MetaNetX MNXR96422.
- Tiglyl Carnitine [cytosol] → Tiglyl Carnitine [extracellular]. Transport of Tiglyl Carnitine into the Extra Cellular Fluid, no gene assigned. PMID 20157782. MetaNetX MNXR104864. Closed in the default model.
- hexanoyl-CoA + L-carnitine ⇌ CoA + Hexanoyl Carnitine in the cytosol. Production of Hexanoylcarnitine, encoded by CPT1A or CPT1C or CPT1B. PMID 8214594, 8496747, 8491807.
- Hexanoyl Carnitine [cytosol] → Hexanoyl Carnitine [extracellular]. Transport of Hexanoyl Carnitine into the Extra Cellular Fluid, no gene assigned. PMID 19720082. Closed in the default model.
- L-carnitine + Adipoyl Coenzyme A ⇌ CoA + Adipoyl Carnitine in the cytosol. Production of Adipoylcarnitine, encoded by CPT1A or CPT1C or CPT1B. MetaNetX MNXR95475.
- Adipoyl Carnitine [peroxisome] ⇌ Adipoyl Carnitine [cytosol]. Transport of Adipoyl Carnitine into Cytosol, encoded by SLC25A20. PMID 18264800. MetaNetX MNXR96424.
- Adipoyl Carnitine [cytosol] → Adipoyl Carnitine [extracellular]. Transport of Adipoyl Carnitine into the Extra Cellular Fluid, no gene assigned. PMID 19720082. MetaNetX MNXR96424. Closed in the default model.
- L-carnitine + Suberyl Coenzyme A ⇌ CoA + Suberyl Carnitine in the cytosol. Production of Suberylcarnitine, encoded by CPT1A or CPT1C or CPT1B. MetaNetX MNXR96430.
- Suberyl Carnitine [cytosol] → Suberyl Carnitine [extracellular]. Transport of Suberyl Carnitine into the Extra Cellular Space, no gene assigned. PMID 6959231. MetaNetX MNXR96431. Closed in the default model.
- Suberyl Carnitine [peroxisome] ⇌ Suberyl Carnitine [cytosol]. Transport of Suberyl Carnitine into Cytosol, encoded by SLC25A20. PMID 18264800. MetaNetX MNXR96431.
- L-carnitine + Dodecanedioyl Coenzyme A ⇌ CoA + Dodecanedioyl Carnitine in the cytosol. Formation of Dodecanedioyl Carnitine, encoded by CPT1A or CPT1C or CPT1B. PMID 16146704.
- Dodecanedioyl Carnitine [cytosol] → Dodecanedioyl Carnitine [extracellular]. Excretion of Dodecanedioyl Carnitine, no gene assigned. PMID 16146704. Closed in the default model.
- Dodecanedioyl Carnitine [peroxisome] ⇌ Dodecanedioyl Carnitine [cytosol]. Transport of Dodecanedioyl Carnitine into Cytosol, encoded by SLC25A20. PMID 18264800.
- L-carnitine + malonyl-CoA ⇌ CoA + Malonyl Carnitine in the cytosol. Malonylcoa->Malonylcarnitine, encoded by CPT1A or CPT1C or CPT1B. PMID 12651823, 18192268.
- Malonyl Carnitine [cytosol] → Malonyl Carnitine [extracellular]. Transport of Malonyl Carnitine into Extra Cellular Space, no gene assigned. PMID 19720082. Closed in the default model.
- L-carnitine + succinyl-CoA ⇌ CoA + Succinyl Carnitine in the cytosol. Succ->C4Dcc, encoded by CPT1A or CPT1C or CPT1B. PMID 15060085.
- Succinyl Carnitine [peroxisome] ⇌ Succinyl Carnitine [cytosol]. Transport of Succinyl Carnitine into Cytosol, encoded by SLC25A20. PMID 18264800. MetaNetX MNXR96416.
- Succinyl Carnitine [cytosol] → Succinyl Carnitine [extracellular]. Transport of Succinyl Carnitine into the Extra Cellular Space, no gene assigned. PMID 9266369. MetaNetX MNXR96416. Closed in the default model.
- H+ + L-carnitine + glutaryl-CoA ⇌ CoA + Glutaryl Carnitine in the cytosol. Production of Glutaryl Carnitine, encoded by CPT1A or CPT1C or CPT1B. PMID 16602100.
- Glutaryl Carnitine [cytosol] → Glutaryl Carnitine [extracellular]. Transport of Glutaryl Carnitine into the Extra Cellular Fluid, no gene assigned. PMID 19720082. Closed in the default model.
- L-carnitine + 3-Hydroxyisovaleryl Coenzyme A ⇌ CoA + 3-Hydroxy-Isovaleryl Carnitine in the cytosol. (3-Hydroxyisovalerylcoa->3-Hydroxyisovalerylcarnitine), encoded by CPT1A or CPT1C or CPT1B. PMID 8582058.
- 3-Hydroxy-Isovaleryl Carnitine [cytosol] → 3-Hydroxy-Isovaleryl Carnitine [extracellular]. Transport of 3-Hydroxy-Isovaleryl Carnitine into Extra Cellular Space, no gene assigned. PMID 19720082. Closed in the default model.
- L-carnitine + 11-Octadecenoyl Coenzyme A ⇌ CoA + 11-Octadecenoyl Carnitine in the cytosol. Transport of 11-Octadecenoyl Carnitine into the Mitochondrial Matrix, encoded by CPT1A or CPT1C or CPT1B. MetaNetX MNXR102139.
- 11-Octadecenoyl Carnitine [cytosol] ⇌ 11-Octadecenoyl Carnitine [mitochondria]. Transport of 11-Octadecenoyl Carnitine into the Mitochondrial Matrix, encoded by SLC25A20. MetaNetX MNXR102140.
- CoA + 11-Octadecenoyl Carnitine ⇌ L-carnitine + 11-Octadecenoyl Coenzyme A in the mitochondria. Transport of 11-Octadecenoyl Carnitine into the Mitochondrial Matrix, encoded by CPT2. MetaNetX MNXR102139.
- 5 CoA + 4 FAD + 5 H2O + 5 NAD+ + 11-Octadecenoyl Coenzyme A → 5 acetyl-CoA + 4 FADH2 + 5 H+ + 5 NADH + octanoyl-CoA in the mitochondria. Beta Oxidation Fatty Acid (EC 4.2.1.74), encoded by ACADM or ACADS. MetaNetX MNXR99316.
- CoA + FAD + H2O + NAD+ + 11-Octadecenoyl Coenzyme A → acetyl-CoA + FADH2 + H+ + NADH + palmitoleoyl-CoA in the mitochondria. Fatty Acid Beta Oxidation (C18:1->C16:1), Mitochondrial, encoded by ACADVL and HADHA and HADHB. PMID 20195903, 20490924, 17143551.
- 4 CoA + 3 FAD + 4 H2O + 4 NAD+ + palmitoleoyl-CoA → 4 acetyl-CoA + 3 FADH2 + 4 H+ + 4 NADH + octanoyl-CoA in the mitochondria. Beta Oxidation Fatty Acid (EC 4.2.1.74), encoded by ACADM or ACADS. MetaNetX MNXR99302.
- CoA + FAD + H2O + NAD+ + palmitoleoyl-CoA → acetyl-CoA + FADH2 + H+ + NADH + 7-Tetradecenoyl Coenzyme A in the mitochondria. Fatty Acid Beta Oxidation (C16:1->C14:1), Mitochondrial, encoded by ACADVL and HADHA and HADHB. PMID 20195903, 20490924, 17143551.
- CoA + FAD + H2O + NAD+ + 7-Tetradecenoyl Coenzyme A → acetyl-CoA + FADH2 + H+ + NADH + 5-Dodecenoyl Coenzyme A in the mitochondria. Fatty Acid Beta Oxidation (C14:1->C12:1), Mitochondrial, encoded by ACADVL and HADHA and HADHB. PMID 20195903, 20490924, 17143551.
- CoA + FAD + H2O + NAD+ + 5-Dodecenoyl Coenzyme A → acetyl-CoA + FADH2 + H+ + NADH + trans-3-decenoyl-CoA in the mitochondria. Fatty Acid Beta Oxidation (C12:1->C10:1), Mitochondrial, encoded by ACADM and ECHS1 and HADH and ACAA2. PMID 20195903, 20490924, 17143551.
- FAD + H2O + 7-Tetradecenoyl Coenzyme A → FADH2 + 3-Hydroxy Tetradecenoyl-7 Coenzyme A in the mitochondria. Fatty Acid Beta Oxidation (C14:1->C14:1Oh), Mitochondrial, encoded by ACADVL and HADHA. PMID 21281499.
- 3-Hydroxy Tetradecenoyl-7 Coenzyme A [mitochondria] ⇌ 3-Hydroxy Tetradecenoyl-7 Coenzyme A [cytosol]. Transport of 3-Hydroxytetradecenoyl Coenzyme A from Mitochondria into Cytosol, encoded by DBI. PMID 20511713, 11859412, 16908521, 8001684.
- FAD + H2O + palmitoleoyl-CoA → FADH2 + 3-Hydroxyhexadecenoyl Coenzyme A in the mitochondria. Production of 3-Hydroxyhexadecenoylcoa, encoded by ACADVL and HADHA. PMID 9510849, 10657369.
- 3-Hydroxyhexadecenoyl Coenzyme A [mitochondria] ⇌ 3-Hydroxyhexadecenoyl Coenzyme A [cytosol]. Transport of 3-Hydroxyhexadecenoylcoa from Mitochondria into the Cytosol, encoded by DBI. PMID 20511713, 11859412, 16908521, 8001684.
- 5 CoA + 2 FAD + 5 H2O + linolenoyl-CoA + 5 NAD+ → 5 acetyl-CoA + 2 FADH2 + 5 H+ + 5 NADH + octanoyl-CoA in the mitochondria. Beta Oxidation of Fatty Acid (EC 4.2.1.74), encoded by ACADM or ACADS. MetaNetX MNXR99325.
- CoA + FAD + H2O + linolenoyl-CoA + NAD+ → acetyl-CoA + FADH2 + H+ + NADH + 7,10,13-Hexadecatrienoyl Coenzyme A in the mitochondria. Fatty Acid Beta Oxidation (C18:3->C16:3), Mitochondrial, encoded by ACADVL and HADHA and HADHB. PMID 20195903, 20490924, 17143551.
- CoA + FAD + H2O + NAD+ + 7,10,13-Hexadecatrienoyl Coenzyme A → acetyl-CoA + FADH2 + H+ + NADH + 5,8,11-Tetradecatrienoyl Coenzyme A in the mitochondria. Fatty Acid Beta Oxidation (C16:3->C14:3), Mitochondrial, encoded by ACADVL and HADHA and HADHB. PMID 20195903, 20490924, 17143551.
- CoA + FAD + H2O + NAD+ + 5,8,11-Tetradecatrienoyl Coenzyme A → acetyl-CoA + FADH2 + H+ + NADH + 3,6,9-Dodecatrienoyl Coenzyme A in the mitochondria. Fatty Acid Beta Oxidation (C14:3->C12:3), Mitochondrial, encoded by ACADVL and HADHA and HADHB. PMID 20195903, 20490924, 17143551.
- 3,6,9-Dodecatrienoyl Coenzyme A → 2,6,9-Dodecatrienoyl Coenzyme A in the mitochondria. Isomerization (C12:3), Mitochondrial, encoded by ECI1. PMID 15351645.
- CoA + H2O + NAD+ + 2,6,9-Dodecatrienoyl Coenzyme A → acetyl-CoA + H+ + NADH + 4,7-Decadienoyl Coenzyme A in the mitochondria. Fatty Acid Beta Oxidation (C12:3->C10:2), Mitochondrial, encoded by ECHS1 and HADH and ACAA2. PMID 20195903, 20490924, 17143551.
- FAD + 4,7-Decadienoyl Coenzyme A → FADH2 + 2,4,7-Decatrienoyl Coenzyme A in the mitochondria. Fatty Acid Beta Oxidation (C10:2->C10:3), Mitochondrial, encoded by ACADM. PMID 15337167.
- H+ + NADPH + 2,4,7-Decatrienoyl Coenzyme A → NADP+ + 3,7-Decadienoyl Coenzyme A in the mitochondria. Fatty Acid Beta Oxidation (C10:3->C10:2), Mitochondrial, encoded by DECR1. PMID 7818482.
- 3,7-Decadienoyl Coenzyme A → 2,7-Decadienoyl Coenzyme A in the mitochondria. Isomerization (C10:2), Mitochondrial, encoded by ECI1. PMID 15351645.
- CoA + H2O + NAD+ + 2,7-Decadienoyl Coenzyme A → acetyl-CoA + H+ + NADH + 5-Octenoyl Coenzyme A in the mitochondria. Fatty Acid Beta Oxidation (C10:2->C8:1), Mitochondrial, encoded by ECHS1 and HADH and ACAA2. PMID 20195903, 20490924, 17143551.
- CoA + FAD + H2O + NAD+ + 5-Octenoyl Coenzyme A → acetyl-CoA + FADH2 + H+ + NADH + 3-Hexenoyl Coenzyme A in the mitochondria. Fatty Acid Beta Oxidation (C8:1->C6:1), Mitochondrial, encoded by ACADM and ECHS1 and HADH and ACAA2. PMID 20195903, 20490924, 17143551.
- 3-Hexenoyl Coenzyme A → (2E)-hexenoyl-CoA in the mitochondria. Isomerization (C6:1), Mitochondrial, encoded by ECI1. PMID 15351645.
- H2O + 7,10,13-Hexadecatrienoyl Coenzyme A → CoA + H+ + (Z,Z,Z)-7,10,13-Hexadecatrienoic Acid in the mitochondria. Hydrolysis of 7, 10, 13-Hexadecatrienoylcoa to 7, 10, 13-Hexadecatrienoic Acid (EC 3.1.2.2), encoded by ACOT7 or ACOT8 or ACOT13 or ACOT2. PMID 11755680.
- 5 CoA + 4 FAD + 5 H2O + 5 NAD+ + oleoyl-CoA → 5 acetyl-CoA + 4 FADH2 + 5 H+ + 5 NADH + octanoyl-CoA in the mitochondria. Beta Oxidation Fatty Acid (EC 4.2.1.74), encoded by ACADM or ACADS. MetaNetX MNXR99317.
- ATP + CoA + Phytanate ⇌ AMP + phytanoyl-CoA + PPi in the cytosol. Fatty-Acid- Coenzyme A Ligase (EC 6.2.1.3), encoded by SLC27A2. MetaNetX MNXR99186.
- ATP + CoA + butyrate → AMP + butyryl-CoA + PPi in the mitochondria. Fatty-Acid- Coenzyme A Ligase (Butanoate), Mitochondrial (EC 6.2.1.2), encoded by ACSM1. PMID 11470804, 3297476. MetaNetX MNXR99200.
- 7 CoA + 7 FAD + 7 H2O + heptadecanoyl-CoA + 7 NAD+ → 7 acetyl-CoA + 7 FADH2 + 7 H+ + 7 NADH + propanoyl-CoA in the mitochondria. Beta Oxidation of Long Chain Fatty Acid (Odd Chain) (EC 1.3.99.3), encoded by ACADM. PMID 2565344. MetaNetX MNXR99312.
- 5 CoA + 3 FAD + 5 H2O + linoleoyl-CoA + 5 NAD+ → 5 acetyl-CoA + 3 FADH2 + 5 H+ + 5 NADH + octanoyl-CoA in the mitochondria. Beta Oxidation of Fatty Acid (EC 4.2.1.74), encoded by ACADM or ACADS. MetaNetX MNXR99321.
- (6Z,9Z)-octadecadienoyl-CoA + 5 CoA + 3 FAD + 5 H2O + 5 NAD+ → 5 acetyl-CoA + 3 FADH2 + 5 H+ + 5 NADH + octanoyl-CoA in the mitochondria. Beta Oxidation of Fatty Acid (EC 4.2.1.74), encoded by ACADM or ACADS. MetaNetX MNXR99322.
- CoA + eicosanoyl-CoA + FAD + H2O + NAD+ → acetyl-CoA + FADH2 + H+ + NADH + stearoyl-CoA in the mitochondria. Beta Oxidation of Long Chain Fatty Acid (EC 4.2.1.74), encoded by ACADM or ACADS. MetaNetX MNXR99336.
- CoA + FAD + H2O + NAD+ + stearoyl-CoA → acetyl-CoA + FADH2 + H+ + NADH + palmitoyl-CoA in the mitochondria. Beta Oxidation of Long Chain Fatty Acid (EC 1.3.99.3), encoded by ACADM or ACADS. PMID 2565344, 3035565. MetaNetX MNXR99313.
- 7 CoA + 7 FAD + 7 H2O + 7 NAD+ + palmitoyl-CoA → 8 acetyl-CoA + 7 FADH2 + 7 H+ + 7 NADH in the mitochondria. Beta Oxidation of Long Chain Fatty Acid (EC 1.3.99.3), encoded by ACADM or ACADS. PMID 2565344, 3035565. MetaNetX MNXR99294.
- 4 CoA + 4 FAD + 4 H2O + 4 NAD+ + palmitoyl-CoA → 4 acetyl-CoA + 4 FADH2 + 4 H+ + 4 NADH + octanoyl-CoA in the mitochondria. Beta Oxidation of Long Chain Fatty Acid (EC 4.2.1.74), encoded by ACADM or ACADS. MetaNetX MNXR99297.
- palmitoyl-CoA + ubiquinone → (2E)-hexadecenoyl-CoA + ubiquinol in the mitochondria. Palmitoyl Coenzyme A:Oxygen 2-Oxidoreductase (EC 1.3.99.3), encoded by ACADVL or ACOX3 or ACADL or ACADM or ACOX1. PMID 17603022, 1774065, 3597357, 6240978, 7876265. Closed in the default model.
- CoA + FAD + H2O + NAD+ + palmitoyl-CoA → acetyl-CoA + FADH2 + H+ + myristoyl-CoA + NADH in the mitochondria. Fatty Acid Beta Oxidation (C16->C14), Mitochondrial, encoded by ACADVL and HADHA and HADHB. PMID 20195903, 20490924, 17143551. MetaNetX MNXR99295.
- 6 CoA + 6 FAD + 6 H2O + myristoyl-CoA + 6 NAD+ → 7 acetyl-CoA + 6 FADH2 + 6 H+ + 6 NADH in the mitochondria. Beta Oxidation of Long Chain Fatty Acid (EC 1.3.99.3), encoded by ACADM or ACADS. PMID 2565344. MetaNetX MNXR99281.
- myristoyl-CoA + NADP+ ⇌ (2E)-tetradecenoyl-CoA + H+ + NADPH in the mitochondria. Trans-Tetradec-2-Enoyl Coenzyme A Reductase (EC 1.3.1.38), encoded by PECR or MECR. PMID 12654921. MetaNetX MNXR105364.
- myristoyl-CoA + ubiquinone → (2E)-tetradecenoyl-CoA + ubiquinol in the mitochondria. Acyl-CoA Oxidase (EC 1.3.3.6), encoded by ACOX3 or ACOX1. PMID 17603022, 1774065, 3597357, 6240978, 7876265. Closed in the default model.
- CoA + FAD + H2O + myristoyl-CoA + NAD+ → acetyl-CoA + FADH2 + H+ + lauroyl-CoA + NADH in the mitochondria. Fatty Acid Beta Oxidation (C14->C12), Mitochondrial, encoded by ACADVL and HADHA and HADHB. PMID 20195903, 20490924, 17143551. MetaNetX MNXR99282.
- lauroyl-CoA + NADP+ ⇌ (2E)-dodecenoyl-CoA + H+ + NADPH in the mitochondria. Trans-Dodec-2-Enoyl Coenzyme A Reductase (EC 1.3.1.38), encoded by PECR or MECR. PMID 12654921. MetaNetX MNXR95373.
- lauroyl-CoA + ubiquinone → (2E)-dodecenoyl-CoA + ubiquinol in the mitochondria. Acyl-CoA Oxidase (EC 1.3.3.6), encoded by ACOX3 or ACOX1. PMID 17603022, 1774065, 3597357, 6240978, 7876265. Closed in the default model.
- CoA + FAD + H2O + lauroyl-CoA + NAD+ → acetyl-CoA + decanoyl-CoA + FADH2 + H+ + NADH in the mitochondria. Fatty Acid Beta Oxidation (C12->C10), Mitochondrial, encoded by ACADM and ECHS1 and HADH and ACAA2. PMID 20195903, 20490924, 17143551. MetaNetX MNXR99273.
- decanoyl-CoA + NADP+ ⇌ (2E)-decenoyl-CoA + H+ + NADPH in the mitochondria. Trans-Dec-2-Enoyl Coenzyme A Reductase (EC 1.3.1.38), encoded by PECR or MECR. PMID 12654921. Rhea 44963, 44960; MetaNetX MNXR95372.
- (2E)-decenoyl-CoA + CoA + H2O + NAD+ → acetyl-CoA + H+ + NADH + octanoyl-CoA in the mitochondria. Fatty Acid Beta Oxidation (C10:1->C8), Mitochondrial, encoded by ECHS1 and HADH and ACAA2. PMID 20195903, 20490924, 17143551.
- decanoyl-CoA + ubiquinone → (2E)-decenoyl-CoA + ubiquinol in the mitochondria. Acyl-CoA Oxidase (EC 1.3.3.6), encoded by ACOX3 or ACOX1. PMID 17603022, 1774065, 3597357, 6240978, 7876265. Closed in the default model.
- decanoyl-CoA + FAD + H2O → (S)-hydroxydecanoyl-CoA + FADH2 in the mitochondria. Fatty Acid Beta Oxidation (C10->Ohc10), Mitochondrial, encoded by ACADM and ECHS1. PMID 1730577, 1912723, 7318031.
- (S)-hydroxydecanoyl-CoA [mitochondria] ⇌ (S)-hydroxydecanoyl-CoA [cytosol]. Transport of (S)-3-Hydroxydecanoyl Coenzyme A from Mitochondria into the Cytosol, encoded by DBI. PMID 20511713, 11859412, 16908521, 8001684. MetaNetX MNXR100582.
- CoA + decanoyl-CoA + FAD + H2O + NAD+ → acetyl-CoA + FADH2 + H+ + NADH + octanoyl-CoA in the mitochondria. Fatty Acid Beta Oxidation (C10->C8), Mitochondrial, encoded by ACADM and ECHS1 and HADH and ACAA2. PMID 20195903, 20490924, 17143551. MetaNetX MNXR99262.
- FAD + H2O + lauroyl-CoA → (S)-3-hydroxydodecanoyl-CoA + FADH2 in the mitochondria. Fatty Acid Beta Oxidation (C12->Ohc12), Mitochondrial, encoded by ACADM and ECHS1. PMID 1730577.